# Fluorobenzoate degradation - Mycobacterium tuberculosis KZN 1435
KEGG pathway mtb00364
Organism: Mycobacterium tuberculosis KZN 1435 (Prokaryotes > Bacteria > Actinomycetota > Mycobacterium)
The steps and any description are KEGG's general ones. This genome's genes are matched to them by orthology.
Class: Metabolism > Xenobiotics biodegradation and metabolism

Reactions
* 5-Fluoromuconolactone => 2-Maleylacetate. 5-Fluoromuconolactone + H2O <=> 2-Maleylacetate + Hydrofluoric acid (R08120, EC 3.1.1.45). Catalysed by carboxymethylenebutenolidase: TBMG_01927.
* 4-Fluoromuconolactone => 2-Maleylacetate. 4-Fluoromuconolactone + H2O <=> 2-Maleylacetate + Hydrofluoric acid (R08121, EC 3.1.1.45). Catalysed by carboxymethylenebutenolidase: TBMG_01927.
